Biosynthesis of ansamycins in Amycolatopsis mediterranei (strain U-32)
Subsystem of Path2Models BMID000000141093, a genome-scale metabolic model of Amycolatopsis mediterranei (strain U-32). It holds 17 reactions and 18 genes.
The model assigns no subsystems; reactions are grouped by the KEGG pathway of their KEGG reaction, so a group may be only a fragment of its pathway. Arrows are two-way because the pipeline did not curate directions.

1. sedoheptulose-7-phosphate:D-glyceraldehyde-3-phosphate glycolaldehydetransferase (MNXR60191_i), EC 2.2.1.-, 2.2.1.1
   sedoheptulose 7-phosphate(2-) + 1-deoxy-1-imino-D-erythrose 4-phosphate <-> 3-amino-3-deoxy-D-fructose 6-phosphate + D-ribose 5-phosphate  (intracellular)
   Genes: AMED_0651 or AMED_0652 or AMED_2262 or AMED_2263 or AMED_2809

2. R06589 (MNXR16739_i), EC 5.3.1.-
   kanosamine-6-phosphate <-> 3-amino-3-deoxy-D-fructose 6-phosphate  (intracellular)

3. phosphoenolpyruvate:imino-D-erythrose-4-phosphate C-(1-carboxyvinyl)transferase (phosphate hydrolysing, 2-carboxy-2-oxoethyl-forming) (MNXR16741_i)
   H2O + 1-deoxy-1-imino-D-erythrose 4-phosphate + phosphoenolpyruvate <-> 3,4-dideoxy-4-amino-D-arabino-heptulosonate 7-phosphate + phosphate  (intracellular)
   Genes: AMED_0625 or MetaCyc_GCZN_634_MONOMER

4. R06592 (MNXR16742_i)
   3,4-dideoxy-4-amino-D-arabino-heptulosonate 7-phosphate <-> 5-deoxy-5-amino-3-dehydroquinate + phosphate  (intracellular)
   Genes: AMED_0624

5. R06593 (MNXR60192_i)
   H2O + AminoDHS <-> 5-deoxy-5-amino-3-dehydroquinate  (intracellular)
   Genes: AMED_0654

6. R06594 (MNXR23908_i)
   H(+) + NADH(2-) + UDP-3-keto-D-glucose <-> UDP-D-glucose(2-) + NAD(+)  (intracellular)
   Genes: AMED_0628

7. R06586 (MNXR16736_i)
   UDP-3-keto-D-glucose <-> UDP-kanosamine  (intracellular)
   Genes: AMED_0627

8. R06587 (MNXR16737_i)
   UDP-kanosamine <-> kanosamine  (intracellular)
   Genes: AMED_0629

9. R06588 (MNXR16738_i)
   H(+) + kanosamine-6-phosphate + ADP <-> ATP + kanosamine  (intracellular)
   Genes: AMED_0630 or MetaCyc_GCZN_639_MONOMER

10. R06595 (MNXR60193_i)
   H(+) + H2O + 3-amino-5-hydroxybenzoate <-> AminoDHS  (intracellular)
   Genes: AMED_0627 or MetaCyc_GCZN_636_MONOMER

11. R06600 (MNXR16749_i)
   rifamycin B(2-) <-> rifamycin SV  (intracellular)

12. S-adenosyl-L-methionine:27-O-demethylrifamycin-SV 27-O-methyltransferase (MNXR17053_i), EC 2.1.1.-
   H(+) + S-adenosyl-L-homocysteine + rifamycin SV <-> S-adenosyl-L-methionine + 27-O-demethyl-rifamycin SV  (intracellular)
   Genes: AMED_0650

13. R06997 (MNXR17052_i)
   CoA + 27-O-demethyl-rifamycin SV <-> acetyl-CoA(4-) + 27-O-demethyl-25-O-desacetyl-rifamycin SV  (intracellular)
   Genes: AMED_0647

14. R06996 (MNXR17051_i)
   H(+) + 27-O-demethyl-25-O-desacetyl-rifamycin S <-> 27-O-demethyl-25-O-desacetyl-rifamycin SV  (intracellular)

15. R06994 (MNXR60347_i)
   27-O-demethyl-25-O-desacetyl-rifamycin S <-> Rifamycin W-hemiacetal  (intracellular)
   Genes: MetaCyc_GCZN_625_MONOMER

16. R06992 (MNXR60345_i)
   2 H(+) + Rifamycin W-hemiacetal <-> Rifamycin W  (intracellular)

17. R06991 (MNXR60344_i)
   34α-deoxy-rifamycin W <-> Rifamycin W  (intracellular)